AGORA2 Escherichia coli O103H2 str 12009: Galactose metabolism
Organism: Escherichia coli O103H2 str 12009
15 reactions and 21 genes.

1. galactose-6-phosphate isomerase (GAL6PI), EC 5.3.1.26
   6-Phospho-D-galactose <=> D-Tagatose 6-phosphate  (cytosol)
   Genes: WP_000151734.1 or ECO103_RS00320

2. Galactitol-1-phosphate dehydrogenase (GLTPD), EC 1.1.1.251
   Galactitol 1-phosphate + NAD+ <=> H+ + NADH + D-Tagatose 6-phosphate  (cytosol)
   Genes: (ECO103_RS13515 or WP_000844240.1) or (WP_000844240.1 or ECO103_RS13515)

3. galactonate dehydratase (GALCTND), EC 4.2.1.6
   D-Galactonate => 2-Dehydro-3-deoxy-D-galactonate + H2O  (cytosol)
   Genes: ECO103_RS23635 or ECO103_RS23635

4. 2-dehydro-3-deoxygalactonokinase (DDGALK), EC 2.7.1.58
   2-Dehydro-3-deoxy-D-galactonate + ATP => 2-Dehydro-3-deoxy-D-galactonate 6-phosphate + ADP + H+  (cytosol)
   Genes: ECO103_RS23625

5. 2-dehydro-3-deoxy-6-phosphogalactonate aldolase (DDPGALA), EC 4.1.2.21
   2-Dehydro-3-deoxy-D-galactonate 6-phosphate <=> Glyceraldehyde 3-phosphate + Pyruvate  (cytosol)
   Genes: ECO103_RS23630 or ECO103_RS19715

6. Tagatose-bisphosphate aldolase (TGBPA), EC 4.1.2.40
   D-Tagatose 1,6-biphosphate <=> Dihydroxyacetone phosphate + Glyceraldehyde 3-phosphate  (cytosol)
   Genes: ECO103_RS20490

7. galactitol-1-phosphate:NAD+ oxidoreductase (GTLPOR)
   Galactitol 1-phosphate + NAD+ <=> L-Tagatose 6-phosphate + NADH  (cytosol)
   Genes: ECO103_RS13515 or WP_000844240.1

8. 3-Ketolactose galactohydrolase (KLGH)
   3-Ketolactose + H2O <=> 3-Keto-beta-D-galactose + beta D-glucose  (cytosol)
   Genes: ECO103_RS01705

9. b-galactosidase (LACZ), EC 3.2.1.23
   H2O + Lactose => D-Galactose + D-glucose  (cytosol)
   Genes: ECO103_RS01705 or ECO103_RS01705

10. Galactokinase (GALK), EC 2.7.1.6
   ATP + D-Galactose => ADP + D-galactopyranose 1-phosphate + H+  (cytosol)
   Genes: WP_000053415.1 or ECO103_RS03955

11. Galactose-1-Phosphate Uridylyltransferase (GALT), EC 2.7.7.10, 2.7.7.64
   D-galactopyranose 1-phosphate + H+ + UTP <=> Diphosphate + UDP-D-galactose(2-)  (cytosol)
   Genes: WP_000191518.1 or ECO103_RS03960

12. UDPglucose 4-Epimerase (UDPG4E), EC 5.1.3.2
   UDPglucose <=> UDP-D-galactose(2-)  (cytosol)
   Genes: WP_001265443.1 or ECO103_RS03965 or ECO103_RS13230

13. UDPglucose-Hexose-1-Phosphate Uridylyltransferase (UGLT), EC 2.7.7.12
   D-galactopyranose 1-phosphate + UDPglucose <=> D-Glucose 1-phosphate + UDP-D-galactose(2-)  (cytosol)

14. UTP-Glucose-1-Phosphate Uridylyltransferase (GALU), EC 2.7.7.9
   D-Glucose 1-phosphate + H+ + UTP <=> Diphosphate + UDPglucose  (cytosol)
   Genes: ECO103_RS07070 or WP_000718995.1 or ECO103_RS13290

15. 1,4-Lactone hydroxyacylhydrolase (LHAH)
   1,4-Lactone + H2O <=> 4-Hydroxyacid + H+  (cytosol)
   Genes: WP_000635548.1